One subsystem of Lactobacillus plantarum 2165 (Tjmoutinho/Lactobacillus), a genome-scale metabolic model of Lactiplantibacillus plantarum 2165: 4 reactions and 1 gene.
The model file names no subsystems; reactions are grouped by the subsystem or pathway that their identifiers have in BiGG, VMH, KEGG or MetaCyc, so a group may be only a fragment of its pathway.

1. rxn07312, EC 2.1.1.41
   S-Adenosyl-L-methionine + Cycloartenol <-> S-Adenosyl-homocysteine + H+ + 24-Methylenecycloartanol  (cytosol)
   Genes: 1385855_._3_._peg_._475

2. S-Adenosyl-L-methionine:zymosterol C-methyltransferase, EC 2.1.1.41
   S-Adenosyl-L-methionine + Zymosterol <-> S-Adenosyl-homocysteine + H+ + Fecosterol  (cytosol)
   Genes: 1385855_._3_._peg_._475

3. (S)-2,3-Epoxysqualene mutase (cyclizing, lanosterol-forming), EC 5.4.99.7
   Lanosterol -> Squalene 2,3-oxide  (cytosol)

4. squalene,NADPH:oxygen oxidoreductase (2,3-epoxidizing), EC 1.14.13.132, 1.14.99.7
   H2O + NADP + Squalene 2,3-oxide -> NADPH + O2 + H+ + Supraene  (cytosol)

Subsystem: Steroid biosynthesis